A KEGG organism pathway
Organism: Bifidobacterium animalis subsp. lactis CNCM I-2494 (Prokaryotes > Bacteria > Actinomycetota > Bifidobacterium)
Genes are placed on KEGG's reference pathway by orthology. The organism may not use every step.
Only part of this genome's gene assignments is listed here.

[Genes]
- BALAC2494_00362: Isocitrate dehydrogenase (NADP(+)) [K00031; EC 1.1.1.42]
- BALAC2494_00113: Long-chain-fatty-acid--CoA ligase [K01897; EC 6.2.1.3]
- BALAC2494_00360: Long-chain-fatty-acid--CoA ligase [K01897; EC 6.2.1.3]
- BALAC2494_00452: Long-chain-fatty-acid--CoA ligase [K01897; EC 6.2.1.3]
- BALAC2494_01331: Long-chain-fatty-acid--CoA ligase [K01897; EC 6.2.1.3]
- BALAC2494_01368: NAD(+) diphosphatase [K03426; EC 3.6.1.22]

The pathway described above: Peroxisome - Bifidobacterium animalis subsp. lactis CNCM I-2494
KEGG pathway bnm04146
Class: Cellular Processes > Transport and catabolism

Peroxisomes are essential organelles that play a key role in redox signalling and lipid homeostasis. They contribute to many crucial metabolic processes such as fatty acid oxidation, biosynthesis of ether lipids and free radical detoxification. The biogenesis of peroxisomes starts with the early peroxins PEX3, PEX16 and PEX19 and proceeds via several steps. The import of membrane proteins into peroxisomes needs PEX19 for recognition, targeting and insertion via docking at PEX3. Matrix proteins in the cytosol are recognized by peroxisomal targeting signals (PTS) and transported to the docking complex at the peroxisomal membrane. Peroxisomes' deficiencies lead to severe and often fatal inherited peroxisomal disorders (PD). PDs are usually classified in two groups. The first group is disorders of peroxisome biogenesis which include Zellweger syndrome, and the second group is single peroxisomal enzyme deficiencies.
